De Novo Triacylglycerol Biosynthesis TG(22:0/20:5(5Z,8Z,11Z,14Z,17Z)/22:4(7Z,10Z,13Z,16Z)) (PW155224)

Organism: Bos taurus
Category: Metabolic
Propagated by homology from PW020895

Summary:
A triglyceride (TG, triacylglycerol, TAG, or triacylglyceride) is an ester derived from glycerol and three fatty acids. Triglycerides are the main constituents of body fat in humans and other animals, as well as vegetable fat. They are also present in the blood to enable the bidirectional transference of adipose fat and blood glucose from the liver, and are a major component of human skin oils. (Wikipedia) De novo biosynthesis of triglycerides is also known as the phosphatidic acid pathway, and it is mainly associated with the liver and adipose tissue. All membrane-localized enzymes are coloured dark green in the image. First, dihydroxyacetone phosphate (or glycerone phosphate) from glycolysis is used by the cytosolic enzyme glycerol-3-phosphate dehydrogenase [NAD(+)] to synthesize sn-glycerol 3-phosphate. Second, the mitochondrial outer membrane enzyme glycerol-3-phosphate acyltransferase esterifies an acyl-group to the sn-1 position of sn-glycerol 3-phosphate to form 1-acyl-sn-glycerol 3-phosphate (lysophosphatidic acid or LPA). The next three steps are localized to the endoplasmic reticulum membrane. The enzyme 1-acyl-sn-glycerol-3-phosphate acyltransferase converts LPA into phosphatidic acid (1,2-diacyl-sn-glycerol 3-phosphate) by esterifying an acyl-group to the sn-2 position of the glycerol backbone. Next, magnesium-dependent phosphatidate phosphatase catalyzes the conversion of phosphatidic acid into diacylglycerol. Last, the enzyme diacylglycerol O-acyltransferase synthesizes triacylglycerol from diacylglycerol and a fatty acyl-CoA.

Proteins:
Glycerol-3-phosphate dehydrogenase [NAD(+)], cytoplasmic (GPD1, Q5EA88)

Metabolites:
Adrenoyl-CoA; Coenzyme A; DG(22:0/20:5(5Z,8Z,11Z,14Z,17Z)/0:0); Dihydroxyacetone phosphate; Docosanoyl-CoA; Eicosapentaenoyl-CoA; Glycerol 3-phosphate; Hydrogen Ion; LysoPA(22:0/0:0); NAD; NADH; PA(22:0/20:5(5Z,8Z,11Z,14Z,17Z)); Phosphate; TG(22:0/20:5(5Z,8Z,11Z,14Z,17Z)/22:4(7Z,10Z,13Z,16Z)); Water

Reactions among these elements:
1. Dihydroxyacetone phosphate + NADH => Glycerol 3-phosphate + NAD; enzyme: Glycerol-3-phosphate dehydrogenase [NAD(+)], cytoplasmic (GPD1)
2. Docosanoyl-CoA + Glycerol 3-phosphate => Coenzyme A + LysoPA(22:0/0:0); enzyme: Glycerol-3-phosphate acyltransferase (GNPAT)
3. LysoPA(22:0/0:0) + Eicosapentaenoyl-CoA => Coenzyme A + PA(22:0/20:5(5Z,8Z,11Z,14Z,17Z)); enzyme: 1-Acyl-sn-glycerol-3-phosphate acyltransferase
4. PA(22:0/20:5(5Z,8Z,11Z,14Z,17Z)) + Water => DG(22:0/20:5(5Z,8Z,11Z,14Z,17Z)/0:0) + Phosphate; enzyme: Phosphatidate phosphatase
5. DG(22:0/20:5(5Z,8Z,11Z,14Z,17Z)/0:0) + Adrenoyl-CoA => TG(22:0/20:5(5Z,8Z,11Z,14Z,17Z)/22:4(7Z,10Z,13Z,16Z)) + Coenzyme A; enzyme: Diacylglycerol O-acyltransferase